One subsystem of SRR9206120.asm1 (Gibbons-Lab/2021_microbiome_course_data), a genome-scale metabolic model of an organism or community that the file does not name: 6 reactions and 6 genes.
The model file names no subsystems; reactions are grouped by the subsystem or pathway that their identifiers have in BiGG, VMH, KEGG or MetaCyc, so a group may be only a fragment of its pathway.

1. Se-Adenosylselenohomocysteine hydrolase, EC 3.3.1.1
   H2O + Se-Adenosylselenohomocysteine -> Adenosine + Selenohomocysteine  (cytosol)
   Genes: k141_94_37

2. Se-Adenosylselenohomocysteine hydrolase, EC 3.3.1.1
   H2O + Se-Adenosylselenohomocysteine <-> Adenosine + Selenohomocysteine  (cytosol)
   Genes: k141_94_37

3. Selenate adenylyltransferase, EC 2.7.7.4
   ATP + H+ + Selenate -> Adenylylselenate + Diphosphate  (cytosol)
   Genes: k141_8_24 or (k141_8_22 and k141_8_23)

4. Adenylyl-selenate kinase, EC 2.7.1.25
   Adenylylselenate + ATP -> 3'-Phosphoadenylylselenate + ADP + H+  (cytosol)
   Genes: k141_8_24 or (k141_8_22 and k141_8_23)

5. O3-Acetyl-L-serine acetate-lyase (adding hydrogen sulfide), cytosol, EC 2.5.1.47
   O-Acetyl-L-serine + Selenide -> Acetate + Selenocysteine  (cytosol)
   Genes: k141_104_7

6. Selenocysteine lyase (nadph)
   NADPH + Selenocysteine -> L-Alanine + NADP+ + Selenide  (cytosol)
   Genes: k141_87_9

Subsystem: Selenoamino acid metabolism